# Cardiolipin Biosynthesis CL(i-13:0/18:2(9Z,11Z)/i-12:0/a-15:0) (SMP0055048, PW055956)

Organism: Homo sapiens
Category: Disease

## Summary
Cardiolipin (CL) is an important component of the inner mitochondrial membrane where it constitutes about 20% of the total lipid composition. It is essential for the optimal function of numerous enzymes that are involved in mitochondrial energy metabolism. (Wikipedia) Cardiolipin biosynthesis occurs mainly in the mitochondria, but there also exists an alternative synthesis route for CDP-diacylglycerol that takes place in the endoplasmic reticulum. This second route may supplement this pathway. All membrane-localized enzymes are coloured dark green in the image. First, dihydroxyacetone phosphate (or glycerone phosphate) from glycolysis is used by the cytosolic enzyme glycerol-3-phosphate dehydrogenase [NAD(+)] to synthesize sn-glycerol 3-phosphate. Second, the mitochondrial outer membrane enzyme glycerol-3-phosphate acyltransferase esterifies an acyl-group to the sn-1 position of sn-glycerol 3-phosphate to form 1-acyl-sn-glycerol 3-phosphate (lysophosphatidic acid or LPA). Third, the enzyme 1-acyl-sn-glycerol-3-phosphate acyltransferase converts LPA into phosphatidic acid (PA or 1,2-diacyl-sn-glycerol 3-phosphate) by esterifying an acyl-group to the sn-2 position of the glycerol backbone. PA is then transferred to the inner mitochondrial membrane to continue cardiolipin synthesis. Fourth, magnesium-dependent phosphatidate cytidylyltransferase catalyzes the conversion of PA into CDP-diacylglycerol. Fifth, CDP-diacylglycerol--glycerol-3-phosphate 3-phosphatidyltransferase synthesizes phosphatidylglycerophosphate (PGP). Sixth, phosphatidylglycerophosphatase and protein-tyrosine phosphatase dephosphorylates PGP to form phosphatidylglycerol (PG). Last, cardiolipin synthase catalyzes the synthesis of cardiolipin by transferring a phosphatidyl group from a second CDP-diacylglycerol to PG. It requires a divalent metal cation cofactor. Newly synthesized cardiolipins undergo remodeling, a process carried out by the enzyme tafazzin. A mutated tafazzin gene disrupts this post-synthetic remodeling and causes Barth syndrome (BTHS), an X-linked human disease (PMID: 16973164). BTHS patients seem to lack acyl specificity and consequently, many potential cardiolipin species can exist (PMID: 16226238).

## Proteins
Phosphatidate cytidylyltransferase 2 (CDS2, O95674); Cardiolipin synthase (CRLS1, Q9UJA2); CDP-diacylglycerol--glycerol-3-phosphate 3-phosphatidyltransferase, mitochondrial (PGS1, Q32NB8); Glycerol-3-phosphate acyltransferase 1, mitochondrial (GPAM, Q9HCL2); Glycerol-3-phosphate dehydrogenase [NAD(+)], cytoplasmic (GPD1, P21695); Phosphatidylglycerophosphatase and protein-tyrosine phosphatase 1 (PTPMT1, Q8WUK0); 1-acyl-sn-glycerol-3-phosphate acyltransferase epsilon (AGPAT5, Q9NUQ2)

## Metabolites
(9Z,11Z)-Octadecadienoyl-CoA; CDP-DG(i-12:0/a-15:0); CDP-DG(i-13:0/18:2(9Z,11Z)); CL(i-13:0/18:2(9Z,11Z)/i-12:0/a-15:0); Coenzyme A; Cytidine monophosphate; Cytidine triphosphate; Dihydroxyacetone phosphate; Glycerol 3-phosphate; Hydrogen Ion; Isotridecanoyl-CoA; LPA(i-13:0/0:0); NAD; NADH; PA(i-13:0/18:2(9Z,11Z)); PG(i-13:0/18:2(9Z,11Z)); PGP(i-13:0/18:2(9Z,11Z)); Phosphate; Pyrophosphate; Water

## Reactions
1. NADH + Dihydroxyacetone phosphate + Hydrogen Ion => NAD + Glycerol 3-phosphate; enzyme: Glycerol-3-phosphate dehydrogenase [NAD(+)], cytoplasmic (GPD1)
2. Isotridecanoyl-CoA + Glycerol 3-phosphate => Coenzyme A + LPA(i-13:0/0:0); enzyme: Glycerol-3-phosphate acyltransferase 1, mitochondrial (GPAM)
3. LPA(i-13:0/0:0) + (9Z,11Z)-Octadecadienoyl-CoA => PA(i-13:0/18:2(9Z,11Z)) + Coenzyme A; enzyme: 1-acyl-sn-glycerol-3-phosphate acyltransferase epsilon (AGPAT5)
4. PA(i-13:0/18:2(9Z,11Z)) + Cytidine triphosphate => CDP-DG(i-13:0/18:2(9Z,11Z)) + Pyrophosphate; enzyme: Phosphatidate cytidylyltransferase 2 (CDS2); EC 2.7.7.41
5. CDP-DG(i-13:0/18:2(9Z,11Z)) + Glycerol 3-phosphate => Cytidine monophosphate + PGP(i-13:0/18:2(9Z,11Z)); enzyme: CDP-diacylglycerol--glycerol-3-phosphate 3-phosphatidyltransferase, mitochondrial (PGS1); EC 2.7.8.5
6. Water + PGP(i-13:0/18:2(9Z,11Z)) => PG(i-13:0/18:2(9Z,11Z)) + Phosphate; enzyme: Phosphatidylglycerophosphatase and protein-tyrosine phosphatase 1 (PTPMT1)
7. CDP-DG(i-12:0/a-15:0) + PG(i-13:0/18:2(9Z,11Z)) => Cytidine monophosphate + CL(i-13:0/18:2(9Z,11Z)/i-12:0/a-15:0); enzyme: Cardiolipin synthase (CRLS1)

## Linked pathways
Glycolysis via Dihydroxyacetone phosphate

## References
PMID 16678169, PMID 21173190, PMID 22409430, PMID 18238778, PMID 16460752, PMID 24549054, PMID 7772607, PMID 14702039, PMID 17974005